Vitamin B2 metabolism in Bacteroides xylanolyticus DSM 3808
Subsystem of AGORA2 Bacteroides xylanolyticus DSM 3808, a genome-scale metabolic model of Bacteroides xylanolyticus DSM 3808, version 2.01. It holds 10 reactions and 12 genes.

1. 3,4-Dihydroxy-2-butanone-4-phosphate synthase, EC 4.1.99.12
   D-ribulose 5-phosphate(2-) => 3,4-dihydroxy-2-butanone 4-phosphate + Formate + H+  (cytosol)
   Genes: BXY41_RS07670 and BXY41_RS07670
   MetaNetX MNXR26412

2. riboflavin synthase, EC 2.5.1.9
   4-(1-D-Ribitylamino)-5-aminouracil + 3,4-dihydroxy-2-butanone 4-phosphate => 6,7-Dimethyl-8-(1-D-ribityl)lumazine + 2 H2O + phosphate  (cytosol)
   Genes: BXY41_RS07675
   MetaNetX MNXR82301

3. riboflavin synthase, EC 2.5.1.9
   2 6,7-Dimethyl-8-(1-D-ribityl)lumazine => 4-(1-D-Ribitylamino)-5-aminouracil + Riboflavin  (cytosol)
   Genes: BXY41_RS07665
   MetaNetX MNXR84099

4. Riboflavin Kinase, EC 2.7.1.26
   ATP + Riboflavin => ADP + FMN + H+  (cytosol)
   Genes: BXY41_RS05570 and BXY41_RS05570
   KEGG R00549; MetaNetX MNXR103429

5. FMN Adenylyltransferase, EC 2.7.7.2
   ATP + FMN + H+ => FAD + Diphosphate  (cytosol)
   Genes: BXY41_RS05570 and BXY41_RS05570
   Rhea 17240; KEGG R00161; MetaNetX MNXR95501

6. GTP cyclohydrolase II, EC 3.5.4.25
   GTP + 3 H2O => 2,5-Diamino-6-hydroxy-4-(5-phosphoribosylamino)-pyrimidine + Formate + 2 H+ + Diphosphate  (cytosol)
   Genes: BXY41_RS07670
   MetaNetX MNXR2835

7. diaminohydroxyphosphoribosylaminopyrimidine deaminase, EC 3.5.4.26
   2,5-Diamino-6-hydroxy-4-(5-phosphoribosylamino)-pyrimidine + H2O + H+ => 5-Amino-6-(5-phosphoribosylamino)uracil + Ammonium  (cytosol)
   Genes: BXY41_RS07660 and BXY41_RS07660
   MetaNetX MNXR82287

8. 5-amino-6-(5-phosphoribosylamino)uracil reductase, EC 1.1.1.193
   5-Amino-6-(5-phosphoribosylamino)uracil + H+ + NADPH => 5-Amino-6-(5-phosphoribitylamino)uracil + NADP+  (cytosol)
   Genes: BXY41_RS07660
   MetaNetX MNXR745

9. GTP diphosphokinase, EC 2.7.6.5
   ATP + GTP => AMP + Guanosine 3-diphosphate 5-triphosphate + H+  (cytosol)
   Genes: (BXY41_RS03915 or BXY41_RS20875) or (BXY41_RS14375 or BXY41_RS22195 or BXY41_RS00545)
   MetaNetX MNXR69192

10. 5-Nucleotidase (dTMP), EC 3.1.3.35, 3.1.3.5, 3.1.3.89
   H2O + NMN => phosphate + N-Ribosylnicotinamide  (cytosol)
   Genes: BXY41_RS20850 or BXY41_RS26305
   MetaNetX MNXR15016